Cardiolipin Biosynthesis CL(i-12:0/13:0/a-13:0/i-15:0) (SMP0228073)

Organism: Homo sapiens
Category: Metabolite Pathway / Metabolic

Reactions among these elements
1. Dihydroxyacetone phosphate + NADH => Glycerol 3-phosphate + NAD; catalysed by Glycerol-3-phosphate dehydrogenase [NAD(+)], cytoplasmic (GPD1)
2. Isododecanoyl-CoA + Glycerol 3-phosphate => Coenzyme A + LysoPA(i-12:0/0:0); catalysed by Glycerol-3-phosphate acyltransferase (GPAM)

Proteins
Glycerol-3-phosphate dehydrogenase [NAD(+)], cytoplasmic (GPD1, P21695); 1-Acyl-sn-glycerol-3-phosphate acyltransferase epsilon (AGPAT5, Q9NUQ2); Phosphatidate cytidylyltransferase 2 (CDS2, O95674); CDP-diacylglycerol--glycerol-3-phosphate 3-phosphatidyltransferase, mitochondrial (PGS1, Q32NB8); Phosphatidylglycerophosphatase and protein-tyrosine phosphatase 1 (PTPMT1, Q8WUK0); Cardiolipin synthase (CRLS1, Q9UJA2); Glycerol-3-phosphate acyltransferase

Genes in the diagram
GPAM

Metabolites
CDP-DG(a-13:0/i-15:0); Coenzyme A; Cytidine monophosphate; Cytidine triphosphate; Dihydroxyacetone phosphate; Glycerol 3-phosphate; Hydrogen Ion; Isododecanoyl-CoA; LysoPA(i-12:0/0:0); NAD; NADH; PG(16:0/16:0); Phosphate; Pyrophosphate; Tridecanoyl-CoA; Water

Description
Cardiolipin (CL) is an important component of the inner mitochondrial membrane where it constitutes about 20% of the total lipid composition. It is essential for the optimal function of numerous enzymes that are involved in mitochondrial energy metabolism (Wikipedia). Cardiolipin biosynthesis occurs mainly in the mitochondria, but there also exists an alternative synthesis route for CDP-diacylglycerol that takes place in the endoplasmic reticulum. This second route may supplement this pathway. All membrane-localized enzymes are coloured dark green in the image. First, dihydroxyacetone phosphate (or glycerone phosphate) from glycolysis is used by the cytosolic enzyme glycerol-3-phosphate dehydrogenase [NAD(+)] to synthesize sn-glycerol 3-phosphate. Second, the mitochondrial outer membrane enzyme glycerol-3-phosphate acyltransferase esterifies an acyl-group to the sn-1 position of sn-glycerol 3-phosphate to form 1-acyl-sn-glycerol 3-phosphate (lysophosphatidic acid or LPA). Third, the enzyme 1-acyl-sn-glycerol-3-phosphate acyltransferase converts LPA into phosphatidic acid (PA or 1,2-diacyl-sn-glycerol 3-phosphate) by esterifying an acyl-group to the sn-2 position of the glycerol backbone. PA is then transferred to the inner mitochondrial membrane to continue cardiolipin synthesis. Fourth, magnesium-dependent phosphatidate cytidylyltransferase catalyzes the conversion of PA into CDP-diacylglycerol. Fifth, CDP-diacylglycerol--glycerol-3-phosphate 3-phosphatidyltransferase synthesizes phosphatidylglycerophosphate (PGP). Sixth, phosphatidylglycerophosphatase and protein-tyrosine phosphatase dephosphorylates PGP to form phosphatidylglycerol (PG). Last, cardiolipin synthase catalyzes the synthesis of cardiolipin by transferring a phosphatidyl group from a second CDP-diacylglycerol to PG. It requires a divalent metal cation cofactor.

References
PMID 16678169, PMID 21173190, PMID 22409430, PMID 18238778, PMID 24549054, PMID 7772607, PMID 14702039, PMID 17974005